One subsystem of iCV785 (rpazuki/Organisms-Of-Interest), a genome-scale metabolic model of an organism or community that the file does not name: 6 reactions and 3 genes.

reaction | equation | compartment | EC | gene rule | PMID
CITSYN-RXN | acetyl-CoA + oxaloacetate + H2O → citrate + CoA + H+ | mitochondrion | 2.3.3.1 | Rhimi1_1_201884 | -
ACONITATEDEHYDR-RXN | citrate → cis-aconitate + H2O | mitochondrion | 4.2.1.3 | Rhimi1_1_217093 or Rhimi1_1_236363 | -
ACONITATEHYDR-RXN | cis-aconitate + H2O → D-threo-isocitrate | mitochondrion | 4.2.1.3 | Rhimi1_1_217093 or Rhimi1_1_236363 | -
CITSYN-RXN | acetyl-CoA + oxaloacetate + H2O → citrate + CoA + H+ | Golgi apparatus | 2.3.3.1 | Rhimi1_1_201884 | -
ACONITATEDEHYDR-RXN | citrate → cis-aconitate + H2O | Golgi apparatus | 4.2.1.3 | Rhimi1_1_217093 or Rhimi1_1_236363 | -
ACONITATEHYDR-RXN | cis-aconitate + H2O → D-threo-isocitrate | Golgi apparatus | 4.2.1.3 | Rhimi1_1_217093 or Rhimi1_1_236363 | -

Genes: Rhimi1_1_201884, Rhimi1_1_217093, Rhimi1_1_236363

Subsystem: FERMENTATION-PWY,PWY-5690,GLYOXYLATE-BYPASS